A KEGG organism pathway
Organism: Neisseria meningitidis Z2491 (serogroup A) (Prokaryotes > Bacteria > Betaproteobacteria > Neisseria) (part 1 of 2)
Derived from the reference map by orthology, which does not show that the pathway is active here.

## Reaction sequence 1
1) Pyruvate <=> (S)-2-Acetolactate. (S)-2-Acetolactate + CO2 <=> 2 Pyruvate (R00226, EC 2.2.1.6). Catalysed by acetolactate synthase I/II/III large subunit: NMA1766; acetolactate synthase I/III small subunit: NMA1765.
2) (S)-2-Acetolactate <=> 3-Hydroxy-3-methyl-2-oxobutanoic acid (R05071, EC 1.1.1.86). Catalysed by ketol-acid reductoisomerase: NMA1763.
3) 3-Hydroxy-3-methyl-2-oxobutanoic acid <=> (R)-2,3-Dihydroxy-3-methylbutanoate. (R)-2,3-Dihydroxy-3-methylbutanoate + NADP+ <=> 3-Hydroxy-3-methyl-2-oxobutanoic acid + NADPH + H+ (R04440, EC 1.1.1.86). Catalysed by ketol-acid reductoisomerase: NMA1763.
  Alternative to steps 2-3: (S)-2-Acetolactate => (R)-2,3-Dihydroxy-3-methylbutanoate. (R)-2,3-Dihydroxy-3-methylbutanoate + NADP+ <=> (S)-2-Acetolactate + NADPH + H+ (R04439, EC 1.1.1.86). Catalysed by ketol-acid reductoisomerase: NMA1763.
4) (R)-2,3-Dihydroxy-3-methylbutanoate <=> 3-Methyl-2-oxobutanoic acid. (R)-2,3-Dihydroxy-3-methylbutanoate <=> 3-Methyl-2-oxobutanoic acid + H2O (R04441, EC 4.2.1.9). Catalysed by dihydroxy-acid dehydratase: NMA1361.
5) 3-Methyl-2-oxobutanoic acid <=> L-Valine. L-Valine + 2-Oxoglutarate <=> 3-Methyl-2-oxobutanoic acid + L-Glutamate (R01214, EC 2.6.1.42). Catalysed by branched-chain amino acid aminotransferase: NMA2151.
6) New starting compound: 2-Oxobutanoate <=> (S)-2-Aceto-2-hydroxybutanoate. Pyruvate + 2-Oxobutanoate <=> (S)-2-Aceto-2-hydroxybutanoate + CO2 (R08648, EC 2.2.1.6). Catalysed by acetolactate synthase I/II/III large subunit: NMA1766; acetolactate synthase I/III small subunit: NMA1765.
7) (S)-2-Aceto-2-hydroxybutanoate <=> (R)-3-Hydroxy-3-methyl-2-oxopentanoate (R05069, EC 1.1.1.86). Catalysed by ketol-acid reductoisomerase: NMA1763.
8) (R)-3-Hydroxy-3-methyl-2-oxopentanoate <=> (R)-2,3-Dihydroxy-3-methylpentanoate. (R)-2,3-Dihydroxy-3-methylpentanoate + NADP+ <=> (R)-3-Hydroxy-3-methyl-2-oxopentanoate + NADPH + H+ (R05068, EC 1.1.1.86). Catalysed by ketol-acid reductoisomerase: NMA1763.
9) (R)-2,3-Dihydroxy-3-methylpentanoate <=> (S)-3-Methyl-2-oxopentanoic acid. (R)-2,3-Dihydroxy-3-methylpentanoate <=> (S)-3-Methyl-2-oxopentanoic acid + H2O (R05070, EC 4.2.1.9). Catalysed by dihydroxy-acid dehydratase: NMA1361.
10) (S)-3-Methyl-2-oxopentanoic acid <=> L-Isoleucine. L-Isoleucine + 2-Oxoglutarate <=> (S)-3-Methyl-2-oxopentanoic acid + L-Glutamate (R02199, EC 2.6.1.42). Catalysed by branched-chain amino acid aminotransferase: NMA2151.

## Reaction sequence 2 (genes listed for only part of it)
1) 5-Phospho-alpha-D-ribose 1-diphosphate <=> 1-(5-Phospho-D-ribosyl)-ATP. 1-(5-Phospho-D-ribosyl)-ATP + Diphosphate <=> ATP + 5-Phospho-alpha-D-ribose 1-diphosphate (R01071, EC 2.4.2.17). Catalysed by ATP phosphoribosyltransferase: NMA1768; ATP phosphoribosyltransferase regulatory subunit: NMA1023.
2) 1-(5-Phospho-D-ribosyl)-ATP <=> Phosphoribosyl-AMP. 1-(5-Phospho-D-ribosyl)-ATP + H2O <=> Phosphoribosyl-AMP + Diphosphate (R04035, EC 3.6.1.31). Catalysed by phosphoribosyl-ATP pyrophosphohydrolase: NMA0807.
3) Phosphoribosyl-AMP <=> 5-(5-Phospho-D-ribosylaminoformimino)-1-(5-phosphoribosyl)-imidazole-4-carboxamide. Phosphoribosyl-AMP + H2O <=> 5-(5-Phospho-D-ribosylaminoformimino)-1-(5-phosphoribosyl)-imidazole-4-carboxamide (R04037, EC 3.5.4.19). Catalysed by phosphoribosyl-AMP cyclohydrolase: NMA0837.
4) 5-(5-Phospho-D-ribosylaminoformimino)-1-(5-phosphoribosyl)-imidazole-4-carboxamide <=> N-(5'-Phospho-D-1'-ribulosylformimino)-5-amino-1-(5''-phospho-D-ribosyl)-4-imidazolecarboxamide (R04640, EC 5.3.1.16). Catalysed by phosphoribosylformimino-5-aminoimidazole carboxamide ribotide isomerase: NMA0839.
5) N-(5'-Phospho-D-1'-ribulosylformimino)-5-amino-1-(5''-phospho-D-ribosyl)-4-imidazolecarboxamide <=> D-erythro-1-(Imidazol-4-yl)glycerol 3-phosphate. N-(5'-Phospho-D-1'-ribulosylformimino)-5-amino-1-(5''-phospho-D-ribosyl)-4-imidazolecarboxamide + L-Glutamine <=> D-erythro-1-(Imidazol-4-yl)glycerol 3-phosphate + 1-(5'-Phosphoribosyl)-5-amino-4-imidazolecarboxamide + L-Glutamate (R04558, EC 4.3.2.10). Catalysed by imidazole glycerol-phosphate synthase subunit HisF: NMA0838; imidazole glycerol-phosphate synthase subunit HisH: NMA0840.
6) D-erythro-1-(Imidazol-4-yl)glycerol 3-phosphate <=> 3-(Imidazol-4-yl)-2-oxopropyl phosphate. D-erythro-1-(Imidazol-4-yl)glycerol 3-phosphate <=> 3-(Imidazol-4-yl)-2-oxopropyl phosphate + H2O (R03457, EC 4.2.1.19). Catalysed by imidazoleglycerol-phosphate dehydratase: NMA1772.
7) 3-(Imidazol-4-yl)-2-oxopropyl phosphate <=> L-Histidinol phosphate. L-Histidinol phosphate + 2-Oxoglutarate <=> 3-(Imidazol-4-yl)-2-oxopropyl phosphate + L-Glutamate (R03243, EC 2.6.1.9). Catalysed by histidinol-phosphate aminotransferase: NMA1771.
8) L-Histidinol phosphate <=> L-Histidinol. Reaction R03013. No gene is listed for this step.
9) L-Histidinol <=> L-Histidinal. L-Histidinol + NAD+ <=> L-Histidinal + NADH + H+ (R03012, EC 1.1.1.23). Catalysed by histidinol dehydrogenase: NMA1770.
10) L-Histidinal <=> L-Histidine. L-Histidinal + H2O + NAD+ <=> L-Histidine + NADH + H+ (R01163, EC 1.1.1.23). Catalysed by histidinol dehydrogenase: NMA1770.

## Reaction sequence 3
1) L-Glutamate <=> L-Glutamyl-tRNA(Glu). tRNA(Glu) + L-Glutamate + ATP <=> L-Glutamyl-tRNA(Glu) + Diphosphate + AMP (R05578, EC 6.1.1.17). Catalysed by glutamyl-tRNA synthetase: NMA0250.
2) L-Glutamyl-tRNA(Glu) <=> (S)-4-Amino-5-oxopentanoate. L-Glutamyl-tRNA(Glu) + NADPH + H+ <=> (S)-4-Amino-5-oxopentanoate + tRNA(Glu) + NADP+ (R04109, EC 1.2.1.70). Catalysed by glutamyl-tRNA reductase: NMA0760.
3) (S)-4-Amino-5-oxopentanoate <=> 5-Aminolevulinate. 5-Aminolevulinate <=> (S)-4-Amino-5-oxopentanoate (R02272, EC 5.4.3.8). Catalysed by glutamate-1-semialdehyde 2,1-aminomutase: NMA0592.
4) 5-Aminolevulinate <=> Porphobilinogen. 2 5-Aminolevulinate <=> Porphobilinogen + 2 H2O (R00036, EC 4.2.1.24). Catalysed by porphobilinogen synthase: NMA1011.
5) Porphobilinogen <=> Hydroxymethylbilane. 4 Porphobilinogen + H2O <=> Hydroxymethylbilane + 4 Ammonia (R00084, EC 2.5.1.61). Catalysed by hydroxymethylbilane synthase: NMA0718.
6) Hydroxymethylbilane <=> Uroporphyrinogen III. Hydroxymethylbilane <=> Uroporphyrinogen III + H2O (R03165, EC 4.2.1.75). Catalysed by uroporphyrinogen-III synthase: NMA0988.
7) Uroporphyrinogen III <=> Coproporphyrinogen III. Uroporphyrinogen III <=> Coproporphyrinogen III + 4 CO2 (R03197, EC 4.1.1.37). Catalysed by uroporphyrinogen decarboxylase: NMA0991.
8) Coproporphyrinogen III <=> Protoporphyrinogen IX. Coproporphyrinogen III + 2 S-Adenosyl-L-methionine <=> Protoporphyrinogen IX + 2 CO2 + 2 L-Methionine + 2 5'-Deoxyadenosine (R06895, EC 1.3.98.3). Catalysed by oxygen-independent coproporphyrinogen III oxidase: NMA2108.
9) Protoporphyrinogen IX => Protoporphyrin. Protoporphyrinogen IX + 3 Acceptor <=> Protoporphyrin + 3 Reduced acceptor (R12605, EC 1.3.99.-). Catalysed by protoporphyrinogen IX oxidase: NMA2177.
10) Protoporphyrin <=> Heme. Protoporphyrin + Fe2+ <=> Heme + 2 H+ (R00310, EC 4.98.1.1). Catalysed by protoporphyrin/coproporphyrin ferrochelatase: NMA0927.

## Reaction sequence 4
1) L-Glutamyl-tRNA(Glu) <=> (S)-4-Amino-5-oxopentanoate. Reaction R04109 (NMA0760), as in step 2 of reaction sequence 3.
2) (S)-4-Amino-5-oxopentanoate <=> 5-Aminolevulinate. Reaction R02272 (NMA0592), as in step 3 of reaction sequence 3.
3) 5-Aminolevulinate <=> Porphobilinogen. Reaction R00036 (NMA1011), as in step 4 of reaction sequence 3.
4) Porphobilinogen <=> Hydroxymethylbilane. Reaction R00084 (NMA0718), as in step 5 of reaction sequence 3.
5) Hydroxymethylbilane <=> Uroporphyrinogen III. Reaction R03165 (NMA0988), as in step 6 of reaction sequence 3.
6) Uroporphyrinogen III <=> Precorrin 2. 2 S-Adenosyl-L-methionine + Uroporphyrinogen III <=> 2 S-Adenosyl-L-homocysteine + Precorrin 2 (R03194, EC 2.1.1.107). Catalysed by uroporphyrin-III C-methyltransferase / precorrin-2 dehydrogenase / sirohydrochlorin ferrochelatase: NMA1367; uroporphyrin-III C-methyltransferase: NMA0989.
7) Precorrin 2 <=> Sirohydrochlorin. Precorrin 2 + NAD+ <=> Sirohydrochlorin + NADH + H+ (R03947, EC 1.3.1.76). Catalysed by uroporphyrin-III C-methyltransferase / precorrin-2 dehydrogenase / sirohydrochlorin ferrochelatase: NMA1367.
8) Sirohydrochlorin <=> Siroheme. Siroheme + 2 H+ <=> Fe2+ + Sirohydrochlorin (R02864, EC 4.99.1.4). Catalysed by uroporphyrin-III C-methyltransferase / precorrin-2 dehydrogenase / sirohydrochlorin ferrochelatase: NMA1367.

## Reaction sequence 5
1) Phosphoenolpyruvate + D-Erythrose 4-phosphate <=> 2-Dehydro-3-deoxy-D-arabino-heptonate 7-phosphate. Phosphoenolpyruvate + D-Erythrose 4-phosphate + H2O <=> 2-Dehydro-3-deoxy-D-arabino-heptonate 7-phosphate + Orthophosphate (R01826, EC 2.5.1.54). Catalysed by 3-deoxy-7-phosphoheptulonate synthase: NMA2180.
2) 2-Dehydro-3-deoxy-D-arabino-heptonate 7-phosphate <=> 3-Dehydroquinate. 2-Dehydro-3-deoxy-D-arabino-heptonate 7-phosphate <=> 3-Dehydroquinate + Orthophosphate (R03083, EC 4.2.3.4). Catalysed by 3-dehydroquinate synthase: NMA0647.
3) 3-Dehydroquinate <=> 3-Dehydroshikimate. 3-Dehydroquinate <=> 3-Dehydroshikimate + H2O (R03084, EC 4.2.1.10). Catalysed by 3-dehydroquinate dehydratase I: NMA1659.
4) 3-Dehydroshikimate <=> Shikimate. Shikimate + NADP+ <=> 3-Dehydroshikimate + NADPH + H+ (R02413, EC 1.1.1.25). Catalysed by shikimate dehydrogenase: NMA2129.
5) Shikimate <=> Shikimate 3-phosphate. ATP + Shikimate <=> ADP + Shikimate 3-phosphate (R02412, EC 2.7.1.71). Catalysed by shikimate kinase: NMA0648.
6) Shikimate 3-phosphate <=> 5-O-(1-Carboxyvinyl)-3-phosphoshikimate. Phosphoenolpyruvate + Shikimate 3-phosphate <=> Orthophosphate + 5-O-(1-Carboxyvinyl)-3-phosphoshikimate (R03460, EC 2.5.1.19). Catalysed by 3-phosphoshikimate 1-carboxyvinyltransferase: NMA1644.
7) 5-O-(1-Carboxyvinyl)-3-phosphoshikimate <=> Chorismate. 5-O-(1-Carboxyvinyl)-3-phosphoshikimate <=> Chorismate + Orthophosphate (R01714, EC 4.2.3.5). Catalysed by chorismate synthase: NMA1939.

## Reaction sequence 6
1) Chorismate <=> Anthranilate. Chorismate + Ammonia <=> Anthranilate + Pyruvate + H2O (R00985, EC 4.1.3.27). Catalysed by anthranilate synthase component I: NMA1247; anthranilate synthase component II: NMA1163. Alternatively: Chorismate + L-Glutamine <=> Anthranilate + Pyruvate + L-Glutamate (R00986, EC 4.1.3.27). Catalysed by anthranilate synthase component I: NMA1247; anthranilate synthase component II: NMA1163.
2) Anthranilate <=> N-(5-Phospho-D-ribosyl)anthranilate. N-(5-Phospho-D-ribosyl)anthranilate + Diphosphate <=> Anthranilate + 5-Phospho-alpha-D-ribose 1-diphosphate (R01073, EC 2.4.2.18). Catalysed by anthranilate phosphoribosyltransferase: NMA1164.
3) N-(5-Phospho-D-ribosyl)anthranilate <=> 1-(2-Carboxyphenylamino)-1-deoxy-D-ribulose 5-phosphate (R03509, EC 5.3.1.24). Catalysed by phosphoribosylanthranilate isomerase: NMA0890.
4) 1-(2-Carboxyphenylamino)-1-deoxy-D-ribulose 5-phosphate <=> Indoleglycerol phosphate. 1-(2-Carboxyphenylamino)-1-deoxy-D-ribulose 5-phosphate <=> Indoleglycerol phosphate + CO2 + H2O (R03508, EC 4.1.1.48). Catalysed by indole-3-glycerol phosphate synthase: NMA2212.
5) Indoleglycerol phosphate <=> L-Tryptophan. L-Serine + Indoleglycerol phosphate <=> L-Tryptophan + D-Glyceraldehyde 3-phosphate + H2O (R02722, EC 4.2.1.20). Catalysed by tryptophan synthase alpha chain: NMA0879; tryptophan synthase beta chain: NMA0904.

## Reaction sequence 7
1) L-Aspartate <=> 4-Phospho-L-aspartate. ATP + L-Aspartate <=> ADP + 4-Phospho-L-aspartate (R00480, EC 2.7.2.4). Catalysed by aspartate kinase: NMA1701.
2) 4-Phospho-L-aspartate <=> L-Aspartate 4-semialdehyde. L-Aspartate 4-semialdehyde + Orthophosphate + NADP+ <=> 4-Phospho-L-aspartate + NADPH + H+ (R02291, EC 1.2.1.11). Catalysed by aspartate-semialdehyde dehydrogenase: NMA0351.
3) L-Aspartate 4-semialdehyde <=> L-Homoserine. L-Homoserine + NAD+ <=> L-Aspartate 4-semialdehyde + NADH + H+ (R01773, EC 1.1.1.3). Catalysed by homoserine dehydrogenase: NMA1395. Alternatively: L-Homoserine + NADP+ <=> L-Aspartate 4-semialdehyde + NADPH + H+ (R01775, EC 1.1.1.3). Catalysed by homoserine dehydrogenase: NMA1395.
4) L-Homoserine <=> O-Phospho-L-homoserine. ATP + L-Homoserine <=> ADP + O-Phospho-L-homoserine (R01771, EC 2.7.1.39). Catalysed by homoserine kinase type II: NMA0411.
5) O-Phospho-L-homoserine <=> L-Threonine. O-Phospho-L-homoserine + H2O <=> L-Threonine + Orthophosphate (R01466, EC 4.2.3.1). Catalysed by threonine synthase: NMA1440.

## Reaction sequence 8
1) 3-Methyl-2-oxobutanoic acid + Acetyl-CoA <=> alpha-Isopropylmalate. alpha-Isopropylmalate + CoA <=> Acetyl-CoA + 3-Methyl-2-oxobutanoic acid + H2O (R01213, EC 2.3.3.13). Catalysed by 2-isopropylmalate synthase: NMA1270.
2) alpha-Isopropylmalate <=> (2R,3S)-3-Isopropylmalate. alpha-Isopropylmalate <=> 2-Isopropylmaleate + H2O (R03968, EC 4.2.1.33). Catalysed by 3-isopropylmalate/(R)-2-methylmalate dehydratase large subunit: NMA1450; 3-isopropylmalate/(R)-2-methylmalate dehydratase small subunit: NMA1452. Then: (2R,3S)-3-Isopropylmalate <=> 2-Isopropylmaleate + H2O (R04001, EC 4.2.1.33). Catalysed by 3-isopropylmalate/(R)-2-methylmalate dehydratase large subunit: NMA1450; 3-isopropylmalate/(R)-2-methylmalate dehydratase small subunit: NMA1452.
3) (2R,3S)-3-Isopropylmalate => 4-Methyl-2-oxopentanoate. (2R,3S)-3-Isopropylmalate + NAD+ <=> (2S)-2-Isopropyl-3-oxosuccinate + NADH + H+ (R04426, EC 1.1.1.85). Catalysed by 3-isopropylmalate dehydrogenase: NMA1456. Then: 4-Methyl-2-oxopentanoate + CO2 <=> (2S)-2-Isopropyl-3-oxosuccinate (R01652). Non-enzymatic.

## Reaction sequence 9
1) D-Glucose 1-phosphate <=> dTDP-glucose. dTTP + D-Glucose 1-phosphate <=> Diphosphate + dTDP-glucose (R02328, EC 2.7.7.24). Catalysed by glucose-1-phosphate thymidylyltransferase: NMA0188, NMA0205.
2) dTDP-glucose <=> dTDP-4-oxo-6-deoxy-D-glucose. dTDP-glucose <=> dTDP-4-oxo-6-deoxy-D-glucose + H2O (R06513, EC 4.2.1.46). Catalysed by dTDP-glucose 4,6-dehydratase: NMA0189, NMA0204.
3) dTDP-4-oxo-6-deoxy-D-glucose <=> dTDP-4-dehydro-beta-L-rhamnose (R06514, EC 5.1.3.13). Catalysed by dTDP-4-dehydrorhamnose 3,5-epimerase: NMA0187, NMA0206.
4) dTDP-4-dehydro-beta-L-rhamnose <=> dTDP-L-rhamnose. dTDP-L-rhamnose + NADP+ <=> dTDP-4-dehydro-beta-L-rhamnose + NADPH + H+ (R02777, EC 1.1.1.133). Catalysed by dTDP-4-dehydrorhamnose reductase: NMA0967.

## Reaction sequence 10
1) Chorismate <=> Prephenate (R01715, EC 5.4.99.5). Catalysed by chorismate mutase / prephenate dehydratase: NMA2039.
2) Prephenate <=> Phenylpyruvate. Prephenate <=> Phenylpyruvate + H2O + CO2 (R01373, EC 4.2.1.51). Catalysed by chorismate mutase / prephenate dehydratase: NMA2039.
3) Phenylpyruvate <=> L-Phenylalanine. L-Phenylalanine + 2-Oxoglutarate <=> Phenylpyruvate + L-Glutamate (R00694, EC 2.6.1.1, 2.6.1.57, 2.6.1.9). Catalysed by aspartate aminotransferase: NMA0719; histidinol-phosphate aminotransferase: NMA1771; aromatic-amino-acid transaminase: NMA1937.

## Reaction sequence 11
1) L-Serine <=> O-Acetyl-L-serine. L-Serine + Acetyl-CoA <=> O-Acetyl-L-serine + CoA (R00586, EC 2.3.1.30). Catalysed by serine O-acetyltransferase: NMA0742.
2) O-Acetyl-L-serine + Hydrogen sulfide <=> L-Cysteine. O-Acetyl-L-serine + Hydrogen sulfide <=> L-Cysteine + Acetate (R00897, EC 2.5.1.47). Catalysed by cysteine synthase: NMA0974.

## Reaction sequence 12 (genes listed for only part of it)
1) GTP <=> 2,5-Diamino-6-(5-phospho-D-ribosylamino)pyrimidin-4(3H)-one. GTP + 4 H2O <=> Formate + 2,5-Diamino-6-(5-phospho-D-ribosylamino)pyrimidin-4(3H)-one + 2 Orthophosphate (R00425, EC 3.5.4.25). Catalysed by GTP cyclohydrolase II: NMA1425; 3,4-dihydroxy 2-butanone 4-phosphate synthase / GTP cyclohydrolase II: NMA1429.
2) 2,5-Diamino-6-(5-phospho-D-ribosylamino)pyrimidin-4(3H)-one <=> 5-Amino-6-(5'-phosphoribosylamino)uracil. 2,5-Diamino-6-(5-phospho-D-ribosylamino)pyrimidin-4(3H)-one + H2O <=> 5-Amino-6-(5'-phosphoribosylamino)uracil + Ammonia (R03459, EC 3.5.4.26). Catalysed by diaminohydroxyphosphoribosylaminopyrimidine deaminase / 5-amino-6-(5-phosphoribosylamino)uracil reductase: NMA0644.
3) 5-Amino-6-(5'-phosphoribosylamino)uracil <=> 5-Amino-6-(5'-phospho-D-ribitylamino)uracil. 5-Amino-6-(5'-phospho-D-ribitylamino)uracil + NADP+ <=> 5-Amino-6-(5'-phosphoribosylamino)uracil + NADPH + H+ (R03458, EC 1.1.1.193). Catalysed by diaminohydroxyphosphoribosylaminopyrimidine deaminase / 5-amino-6-(5-phosphoribosylamino)uracil reductase: NMA0644.
4) 5-Amino-6-(5'-phospho-D-ribitylamino)uracil <=> 5-Amino-6-(1-D-ribitylamino)uracil. Reaction R07280. No gene is listed for this step.
5) New starting compound: D-Ribulose 5-phosphate <=> L-3,4-Dihydroxybutan-2-one 4-phosphate. D-Ribulose 5-phosphate <=> L-3,4-Dihydroxybutan-2-one 4-phosphate + Formate (R07281, EC 4.1.99.12). Catalysed by 3,4-dihydroxy 2-butanone 4-phosphate synthase / GTP cyclohydrolase II: NMA1429.
6) 5-Amino-6-(1-D-ribitylamino)uracil + L-3,4-Dihydroxybutan-2-one 4-phosphate <=> 6,7-Dimethyl-8-(D-ribityl)lumazine. 5-Amino-6-(1-D-ribitylamino)uracil + L-3,4-Dihydroxybutan-2-one 4-phosphate <=> 6,7-Dimethyl-8-(D-ribityl)lumazine + 2 H2O + Orthophosphate (R04457, EC 2.5.1.78). Catalysed by 6,7-dimethyl-8-ribityllumazine synthase: NMA0886.
7) 6,7-Dimethyl-8-(D-ribityl)lumazine <=> Riboflavin. 2 6,7-Dimethyl-8-(D-ribityl)lumazine <=> Riboflavin + 5-Amino-6-(1-D-ribitylamino)uracil (R00066, EC 2.5.1.9). Catalysed by riboflavin synthase: NMA1416.
8) Riboflavin <=> FMN. ATP + Riboflavin <=> ADP + FMN (R00549, EC 2.7.1.26). Catalysed by riboflavin kinase / FMN adenylyltransferase: NMA0621.
9) FMN <=> FAD. ATP + FMN <=> Diphosphate + FAD (R00161, EC 2.7.7.2). Catalysed by riboflavin kinase / FMN adenylyltransferase: NMA0621.

## Reaction sequence 13 (genes listed for only part of it)
1) D-Glyceraldehyde 3-phosphate + Pyruvate <=> 1-Deoxy-D-xylulose 5-phosphate. Pyruvate + D-Glyceraldehyde 3-phosphate <=> 1-Deoxy-D-xylulose 5-phosphate + CO2 (R05636, EC 2.2.1.7). Catalysed by 1-deoxy-D-xylulose-5-phosphate synthase: NMA0589.
2) 1-Deoxy-D-xylulose 5-phosphate <=> 2-C-Methyl-D-erythritol 4-phosphate. 2-C-Methyl-D-erythritol 4-phosphate + NADP+ <=> 1-Deoxy-D-xylulose 5-phosphate + NADPH + H+ (R05688, EC 1.1.1.267). Catalysed by 1-deoxy-D-xylulose-5-phosphate reductoisomerase: NMA0083.
3) 2-C-Methyl-D-erythritol 4-phosphate <=> 4-(Cytidine 5'-diphospho)-2-C-methyl-D-erythritol. 2-C-Methyl-D-erythritol 4-phosphate + CTP <=> 4-(Cytidine 5'-diphospho)-2-C-methyl-D-erythritol + Diphosphate (R05633, EC 2.7.7.60). Catalysed by 2-C-methyl-D-erythritol 4-phosphate cytidylyltransferase: NMA1713.
4) 4-(Cytidine 5'-diphospho)-2-C-methyl-D-erythritol <=> 2-Phospho-4-(cytidine 5'-diphospho)-2-C-methyl-D-erythritol. 4-(Cytidine 5'-diphospho)-2-C-methyl-D-erythritol + ATP <=> 2-Phospho-4-(cytidine 5'-diphospho)-2-C-methyl-D-erythritol + ADP (R05634, EC 2.7.1.148). Catalysed by 4-diphosphocytidyl-2-C-methyl-D-erythritol kinase: NMA1092.
5) 2-Phospho-4-(cytidine 5'-diphospho)-2-C-methyl-D-erythritol <=> 2-C-Methyl-D-erythritol 2,4-cyclodiphosphate. 2-Phospho-4-(cytidine 5'-diphospho)-2-C-methyl-D-erythritol <=> 2-C-Methyl-D-erythritol 2,4-cyclodiphosphate + CMP (R05637, EC 4.6.1.12). Catalysed by 2-C-methyl-D-erythritol 2,4-cyclodiphosphate synthase: NMA1712.
6) 2-C-Methyl-D-erythritol 2,4-cyclodiphosphate <=> 1-Hydroxy-2-methyl-2-butenyl 4-diphosphate. 2-C-Methyl-D-erythritol 2,4-cyclodiphosphate + 2 Reduced ferredoxin <=> 1-Hydroxy-2-methyl-2-butenyl 4-diphosphate + H2O + 2 Oxidized ferredoxin (R08689, EC 1.17.7.1). Catalysed by (E)-4-hydroxy-3-methylbut-2-enyl-diphosphate synthase: NMA1524. Alternatively: 1-Hydroxy-2-methyl-2-butenyl 4-diphosphate + H2O + Oxidized flavodoxin <=> 2-C-Methyl-D-erythritol 2,4-cyclodiphosphate + Reduced flavodoxin (R10859, EC 1.17.7.3). Catalysed by (E)-4-hydroxy-3-methylbut-2-enyl-diphosphate synthase: NMA1524.
7) 1-Hydroxy-2-methyl-2-butenyl 4-diphosphate <=> Isopentenyl diphosphate. 1-Hydroxy-2-methyl-2-butenyl 4-diphosphate + 2 Reduced ferredoxin + 2 H+ <=> Isopentenyl diphosphate + 2 Oxidized ferredoxin + H2O (R05884, EC 1.17.7.4). Catalysed by 4-hydroxy-3-methylbut-2-en-1-yl diphosphate reductase: NMA0624.
8) Isopentenyl diphosphate <=> Dimethylallyl diphosphate. Reaction R01123. No gene is listed for this step.

## Reaction sequence 14 (genes listed for only part of it)
1) L-Aspartate <=> 4-Phospho-L-aspartate. Reaction R00480 (NMA1701), as in step 1 of reaction sequence 7.
2) 4-Phospho-L-aspartate <=> L-Aspartate 4-semialdehyde. Reaction R02291 (NMA0351), as in step 2 of reaction sequence 7.
3) L-Aspartate 4-semialdehyde <=> (2S,4S)-4-Hydroxy-2,3,4,5-tetrahydrodipicolinate. L-Aspartate 4-semialdehyde + Pyruvate <=> (2S,4S)-4-Hydroxy-2,3,4,5-tetrahydrodipicolinate + H2O (R10147, EC 4.3.3.7). Catalysed by 4-hydroxy-tetrahydrodipicolinate synthase: NMA1124.
4) (2S,4S)-4-Hydroxy-2,3,4,5-tetrahydrodipicolinate <=> 2,3,4,5-Tetrahydrodipicolinate. 2,3,4,5-Tetrahydrodipicolinate + NAD+ + H2O <=> (2S,4S)-4-Hydroxy-2,3,4,5-tetrahydrodipicolinate + NADH + H+ (R04198, EC 1.17.1.8). Catalysed by 4-hydroxy-tetrahydrodipicolinate reductase: NMA0066. Alternatively: 2,3,4,5-Tetrahydrodipicolinate + NADP+ + H2O <=> (2S,4S)-4-Hydroxy-2,3,4,5-tetrahydrodipicolinate + NADPH + H+ (R04199, EC 1.17.1.8). Catalysed by 4-hydroxy-tetrahydrodipicolinate reductase: NMA0066.
5) 2,3,4,5-Tetrahydrodipicolinate <=> LL-2,6-Diaminoheptanedioate. Reaction R07613. No gene is listed for this step.
6) LL-2,6-Diaminoheptanedioate <=> meso-2,6-Diaminoheptanedioate (R02735, EC 5.1.1.7). Catalysed by diaminopimelate epimerase: NMA0972.
7) meso-2,6-Diaminoheptanedioate <=> L-Lysine. meso-2,6-Diaminoheptanedioate <=> L-Lysine + CO2 (R00451, EC 4.1.1.20). Catalysed by diaminopimelate decarboxylase: NMA0468.

## Reaction sequence 15 (genes listed for only part of it)
1) Chorismate <=> 4-Hydroxybenzoate. 4-Hydroxybenzoate + Pyruvate <=> Chorismate (R01302, EC 4.1.3.40). Catalysed by chorismate lyase: NMA0944.
2) 4-Hydroxybenzoate + all-trans-Polyprenyl diphosphate <=> 4-Hydroxy-3-polyprenylbenzoate. all-trans-Polyprenyl diphosphate + 4-Hydroxybenzoate <=> 4-Hydroxy-3-polyprenylbenzoate + Diphosphate (R05000, EC 2.5.1.39). Catalysed by 4-hydroxybenzoate polyprenyltransferase: NMA0945.
3) 4-Hydroxy-3-polyprenylbenzoate <=> 2-Polyprenylphenol. 2-Polyprenylphenol + CO2 <=> 4-Hydroxy-3-polyprenylbenzoate (R04985, EC 4.1.1.98). Catalysed by 4-hydroxy-3-polyprenylbenzoate decarboxylase: NMA1952; flavin prenyltransferase: NMA0507.
4) 2-Polyprenylphenol <=> 2-Polyprenyl-6-hydroxyphenol. Reaction R08768. No gene is listed for this step.
5) 2-Polyprenyl-6-hydroxyphenol <=> 2-Polyprenyl-6-methoxyphenol. 2-Polyprenyl-6-hydroxyphenol + S-Adenosyl-L-methionine <=> 2-Polyprenyl-6-methoxyphenol + S-Adenosyl-L-homocysteine (R08769, EC 2.1.1.222). Catalysed by 2-polyprenyl-6-hydroxyphenyl methylase / 3-demethylubiquinone-9 3-methyltransferase: NMA0410.
6) 2-Polyprenyl-6-methoxyphenol <=> 2-Methoxy-6-all-trans-polyprenyl-1,4-benzoquinol. Reaction R12658. No gene is listed for this step.
7) 2-Methoxy-6-all-trans-polyprenyl-1,4-benzoquinol <=> 5-Methoxy-2-methyl-3-(all-trans-polyprenyl)benzene-1,4-diol. S-Adenosyl-L-methionine + 2-Methoxy-6-all-trans-polyprenyl-1,4-benzoquinol <=> S-Adenosyl-L-homocysteine + 5-Methoxy-2-methyl-3-(all-trans-polyprenyl)benzene-1,4-diol (R09737, EC 2.1.1.201). Catalysed by demethylmenaquinone methyltransferase / 2-methoxy-6-polyprenyl-1,4-benzoquinol methylase: NMA0956.
8) 5-Methoxy-2-methyl-3-(all-trans-polyprenyl)benzene-1,4-diol <=> 3-Demethylubiquinol. Reaction R12067. No gene is listed for this step.
9) 3-Demethylubiquinol <=> Ubiquinol. S-Adenosyl-L-methionine + 3-Demethylubiquinol <=> S-Adenosyl-L-homocysteine + Ubiquinol (R12657, EC 2.1.1.64). Catalysed by 2-polyprenyl-6-hydroxyphenyl methylase / 3-demethylubiquinone-9 3-methyltransferase: NMA0410.

## Reaction sequence 16 (genes listed for only part of it)
1) Ammonia <=> L-Glutamine. ATP + L-Glutamate + Ammonia <=> ADP + Orthophosphate + L-Glutamine (R00253, EC 6.3.1.2). Catalysed by glutamine synthetase: NMA2128.
2) L-Glutamine <=> Carbamoyl phosphate. 2 ATP + L-Glutamine + HCO3- + H2O <=> 2 ADP + Orthophosphate + L-Glutamate + Carbamoyl phosphate (R00575, EC 6.3.5.5). Catalysed by carbamoyl-phosphate synthase large subunit: NMA0602; carbamoyl-phosphate synthase small subunit: NMA0608.
3) Carbamoyl phosphate <=> L-Citrulline. Carbamoyl phosphate + L-Ornithine <=> Orthophosphate + L-Citrulline (R01398, EC 2.1.3.3). Catalysed by ornithine carbamoyltransferase: NMA1762.
4) L-Citrulline <=> N-(L-Arginino)succinate. ATP + L-Citrulline + L-Aspartate <=> AMP + Diphosphate + N-(L-Arginino)succinate (R01954, EC 6.3.4.5). Catalysed by argininosuccinate synthase: NMA0303.
5) N-(L-Arginino)succinate <=> L-Arginine. N-(L-Arginino)succinate <=> Fumarate + L-Arginine (R01086, EC 4.3.2.1). Catalysed by argininosuccinate lyase: NMA0847.
6) L-Arginine <=> CO2 + Ammonia. Reaction R13308. No gene is listed for this step.

## Reaction sequence 17 (genes listed for only part of it)
1) L-Valine <=> 3-Methyl-2-oxobutanoic acid. Reaction R01214 (NMA2151), as in step 5 of reaction sequence 1.
2) 3-Methyl-2-oxobutanoic acid <=> 2-Dehydropantoate. 5,10-Methylenetetrahydrofolate + 3-Methyl-2-oxobutanoic acid + H2O <=> Tetrahydrofolate + 2-Dehydropantoate (R01226, EC 2.1.2.11). Catalysed by 3-methyl-2-oxobutanoate hydroxymethyltransferase: NMA1088.
3) 2-Dehydropantoate <=> (R)-Pantoate. Reaction R02472. No gene is listed for this step.
4) New starting compound: L-Aspartate <=> beta-Alanine. L-Aspartate <=> beta-Alanine + CO2 (R00489, EC 4.1.1.11). Catalysed by aspartate 1-decarboxylase: NMA1492.
5) (R)-Pantoate + beta-Alanine <=> Pantothenate. ATP + (R)-Pantoate + beta-Alanine <=> AMP + Diphosphate + Pantothenate (R02473, EC 6.3.2.1). Catalysed by pantoate--beta-alanine ligase: NMA1089.

## Reaction sequence 18 (genes listed for only part of it)
1) Dimethylallyl diphosphate + Isopentenyl diphosphate <=> Geranyl diphosphate. Dimethylallyl diphosphate + Isopentenyl diphosphate <=> Diphosphate + Geranyl diphosphate (R01658, EC 2.5.1.1). Catalysed by farnesyl diphosphate synthase: NMA2226.
2) Geranyl diphosphate + Isopentenyl diphosphate <=> trans,trans-Farnesyl diphosphate. Geranyl diphosphate + Isopentenyl diphosphate <=> Diphosphate + trans,trans-Farnesyl diphosphate (R02003, EC 2.5.1.10). Catalysed by farnesyl diphosphate synthase: NMA2226.
3) trans,trans-Farnesyl diphosphate + Isopentenyl diphosphate <=> Geranylgeranyl diphosphate. Reaction R02061. No gene is listed for this step.

## Further reactions
  Geranylgeranyl diphosphate <=> Prephytoene diphosphate. 2 Geranylgeranyl diphosphate <=> Diphosphate + Prephytoene diphosphate (R02065, EC 2.5.1.32). Catalysed by 15-cis-phytoene synthase: NMA1339.
  Prephytoene diphosphate <=> 15-cis-Phytoene. Prephytoene diphosphate <=> Diphosphate + 15-cis-Phytoene (R04218, EC 2.5.1.32). Catalysed by 15-cis-phytoene synthase: NMA1339.
  trans-Anhydromevalonate 5-phosphate <=> Isopentenyl phosphate. trans-Anhydromevalonate 5-phosphate <=> Isopentenyl phosphate + CO2 (R12895, EC 4.1.1.126). Catalysed by flavin prenyltransferase: NMA0507.
  2-Phosphoglycolate <=> Glycolate. 2-Phosphoglycolate + H2O <=> Glycolate + Orthophosphate (R01334, EC 3.1.3.18). Catalysed by phosphoglycolate phosphatase: NMA0625, NMA1688.
  Hydrogen peroxide <=> Oxygen. 2 Hydrogen peroxide <=> Oxygen + 2 H2O (R00009, EC 1.11.1.6). Catalysed by catalase: NMA0050.
  Glycine <=> L-Serine. 5,10-Methylenetetrahydrofolate + Glycine + H2O <=> Tetrahydrofolate + L-Serine (R00945, EC 2.1.2.1). Catalysed by glycine hydroxymethyltransferase: NMA1254.
  Hydroxypyruvate <=> D-Glycerate. D-Glycerate + NAD+ <=> Hydroxypyruvate + NADH + H+ (R01388, EC 1.1.1.29). Catalysed by glycerate dehydrogenase: NMA0274.
  Glycine <=> Ammonia. Glycine + Tetrahydrofolate + NAD+ <=> 5,10-Methylenetetrahydrofolate + Ammonia + CO2 + NADH + H+ (R01221, EC 1.4.1.27). Catalysed by glycine cleavage system P protein (glycine dehydrogenase): NMA1934; dihydrolipoyl dehydrogenase: NMA1142, NMA1151, NMA1556; glycine cleavage system T protein (aminomethyltransferase): NMA0758; glycine cleavage system H protein: NMA0759.
  Demethylmenaquinol <=> Menaquinol. Demethylmenaquinol + S-Adenosyl-L-methionine <=> Menaquinol + S-Adenosyl-L-homocysteine (R09736, EC 2.1.1.163). Catalysed by demethylmenaquinone methyltransferase / 2-methoxy-6-polyprenyl-1,4-benzoquinol methylase: NMA0956.
  D-Mannose 6-phosphate <=> D-Mannose 1-phosphate (R01818, EC 5.4.2.8). Catalysed by phosphomannomutase / phosphoglucomutase: NMA1001.
  Anthraniloyl-CoA <=> 2-Methylquinolin-4-ol. Anthraniloyl-CoA + 2 Malonyl-CoA <=> 2-Methylquinolin-4-ol + 3 CO2 + 3 CoA (R12049, EC 2.3.1.-). Catalysed by acyl carrier protein: NMA0043.

The pathway described above: Biosynthesis of secondary metabolites - Neisseria meningitidis Z2491 (serogroup A)
KEGG pathway nma01110
Class: Pathway map
